model_delbrueckii_curado (saranicolesousa/S4WC), a genome-scale metabolic model of an organism or community that the file does not name: subsystems with one or two reactions
The model file names no subsystems; reactions are grouped by the subsystem or pathway that their identifiers have in BiGG, VMH, KEGG or MetaCyc, so a group may be only a fragment of its pathway.

ethylene glycol biosynthesis (engineered)
1. ethylene glycol dehydrogenase (1.1.1.2) (UF00074_C)
   glycolaldehyde + H+ + NADPH(4-) ⇌ ethylene glycol + NADP(3-)  (cytosol)
   Genes: CCE93041 or CCE92266

superpathway of ergosterol biosynthesis I
1. (1.1.1.270) (UF00105_R)
   H+ + NADPH(4-) + zymosterone ⇌ NADP(3-) + zymosterol  (endoplasmic reticulum)
   Genes: CCE91592 or CCE92825 or CCE94308
2. squalene synthase (2.5.1.21) (UF01156_R)
   2 2-trans,6-trans-farnesyl diphosphate(3-) + H+ + NADPH(4-) → NADP(3-) + 2 diphosphate(3-) + squalene  (endoplasmic reticulum)
   Genes: CCE90155

Methane metabolism
1. S-(hydroxymethyl)glutathione dehydrogenase (1.1.1.284) (UF00111_C)
   S-(hydroxymethyl)glutathione(1-) + NAD(1-) → S-formylglutathionate(1-) + H+ + NADH(2-)  (cytosol)
   Genes: CCE92824 or CCE91593

formaldehyde oxidation II (glutathione-dependent)
1. S-(hydroxymethyl)glutathione:NADP+ oxidoreductase (1.1.1.284) (UF00112_C)
   S-(hydroxymethyl)glutathione(1-) + NADP(3-) ⇌ S-formylglutathionate(1-) + H+ + NADPH(4-)  (cytosol)
   Genes: CCE92824 or CCE91593

heterolactic fermentation
1. 6-phospho-D-gluconate:NAD+ 2-oxidoreductase (decarboxylating) (1.1.1.343) (UF00131_C)
   6-phosphonatooxy-D-gluconate + NAD(1-) → CO2 + NADH(2-) + D-ribulose 5-phosphate  (cytosol)
   Genes: CCE93446

superpathway of branched chain amino acid biosynthesis
1. (R)-2.3-dihydroxy-3-methylbutanoate:NADP+ oxidoreductase (isomerizing) (1.1.1.86|1.1.1.383) (UF00272_M)
   (S)-2-acetolactate + NADPH(4-) → (R)-2,3-dihydroxy-3-methylbutanoate + NADP(3-)  (mitochondrion)
   Genes: CCE92427

Ascorbate and aldarate metabolism
1. myo-Inositol:oxygen oxidoreductase (1.13.99.1) (UF00338_C)
   myo-Inositol + dioxygen → D-glucopyranuronate + H2O + H+  (cytosol)
   Genes: CCE93070

pyruvate fermentation to acetate and lactate I
1. pyruvate:NAD+ 2-oxidoreductase (CoA-acetylating) (1.2.4.1|1.8.1.4|2.3.1.12) (UF00553_M)
   coenzyme A(4-) + NAD(1-) + pyruvate → acetyl-CoA(4-) + CO2 + NADH(2-)  (mitochondrion)
   Genes: CCE91331

superpathway of cytosolic glycolysis (plants), pyruvate dehydrogenase and TCA cycle
1. 2-Oxoglutarate dehydrogenase complex (1.2.4.2|1.8.1.4|2.3.1.40.5) (UF00554_M), EC 2.3.1.61
   2-oxoglutarate + coenzyme A(4-) + NAD(1-) → CO2 + NADH(2-) + succinyl-CoA  (mitochondrion)
   Genes: CCE93265

Synthesis and degradation of ketone bodies
1. acetyl-CoA:acetoacetyl-CoA C-acetyltransferase (thioester-hydrolysing. carboxymethyl-forming) (2.3.3.10) (UF01063_C)
   acetoacetyl-CoA(4-) + acetyl-CoA(4-) + H2O → coenzyme A(4-) + H+ + (S)-3-hydroxy-3-methylglutaryl-CoA  (cytosol)
   Genes: CCE90712 or CCE91010

N-Glycan biosynthesis
1. GDPmannose:dolichyl-phosphate O-D-mannosyltransferase (2.4.1.83) (UF01112_C)
   dolichyl phosphate + GDP-alpha-D-mannose(2-) → dolichyl D-mannosyl phosphate + GDP(3-) + 2 H+  (cytosol)
   Genes: CCE93890

L-tryptophan degradation VIII (to tryptophol)
1. L-Tryptophan:phenylpyruvate aminotransferase (2.6.1.28) (UF01212_C)
   keto-phenylpyruvate + L-tryptophan zwitterion → 3-(indol-3-yl)pyruvate + L-phenylalanine zwitterion  (cytosol)
   Genes: CCE92901

sedoheptulose bisphosphate bypass
1. phosphofructokinase (2.7.1.11) (UF01285_C)
   ATP(4-) + sedoheptulose 7-phosphate(2-) → ADP(3-) + H+ + sedoheptulose 1,7-bisphosphate(4-)  (cytosol)
   Genes: CCE92233 or CCE91559

inositol diphosphates biosynthesis
1. ATP:1D-myo-inositol 1-diphosphate 2.3.4.5.6-pentakisphosphate 5-phosphotransferase (2.7.4.21) (UF01418_C)
   ATP(4-) + H+ + 1-diphospho-1D-myo-inositol 2,3,4,5,6-pentakisphosphate(13-) → ADP(3-) + 1,5-bis(diphospho)-1D-myo-inositol 2,3,4,6-tetrakisphosphate(13-)  (cytosol)
   Genes: CCE91969

Ether lipid metabolism
1. (2.7.8.2) (UF01487_C)
   1,2-diacyl-sn-glycerol + CDP-choline(1-) → CMP(2-) + 1,2-diacyl-sn-glycero-3-phosphocholine  (cytosol)
   Genes: CCE90629

NAD/NADH phosphorylation and dephosphorylation
1. (3.1.3.-) (UF01607_C)
   H2O + NADPH(4-) → NADH(2-) + phosphate  (cytosol)

superpathway of chorismate metabolism
1. GTP 7,8-8,9-dihydrolase(3.5.4.16) (UF01797_C)
   GTP(4-) + H2O → 7,8-dihydroneopterin 3'-triphosphate(4-) + formate + H+  (cytosol)
   Genes: CCE93429

pyruvate fermentation to ethanol II
1. pyruvate carboxy-lyase (acetaldehyde-forming) (4.1.1.1) (UF01871_C)
   H+ + pyruvate → acetaldehyde + CO2  (cytosol)
   Genes: CCE93688

pyruvate fermentation to acetoin III
1. pyruvate decarboxylase facilitated (4.1.1.1) (UF01872_C)
   acetaldehyde + H+ + pyruvate → (R)-acetoin + CO2  (cytosol)
   Genes: CCE93688

Furfural degradation
1. hydroxymethylfurfural reductase (1.1.1.-) (UF00011_C)
   2,5-furandimethanol + NAD(1-) ⇌ 5-hydroxymethylfurfural + H+ + NADH(2-)  (cytosol)

Taurine and hypotaurine metabolism
1. 3-Sulfo-L-alanine carboxy-lyase (taurine-forming) (4.1.1.15) (UF01882_C)
   L-cysteate(1-) + H+ → CO2 + taurine zwitterion  (cytosol)
   Genes: CCE90225
2. Taurine. 2-oxoglutarate:O2 oxidoreductase (sulfite-forming) (1.14.11.17) (UF00341_C), EC 1.14.11.-
   taurine zwitterion + 2-oxoglutarate + dioxygen → ammonioacetaldehyde + CO2 + H+ + sulfite + succinate(2-)  (cytosol)
   Genes: CCE90144 or CCE93838

C5-Branched dibasic acid metabolism
1. propanoyl-CoA:glyoxylate C-propanoyltransferase (thioester-hydrolysing. 2-carboxyethyl-forming);2-hydroxyglutarate glyoxylate-lyase (CoA-propanoylating) (2.3.3.11)_1_1_1_0_0 (UF01064_C)
   propionyl-CoA(4-) + glyoxylate + H2O → (R)-2-hydroxyglutarate + coenzyme A(4-) + H+  (cytosol)
   Genes: CCE90712 or CCE91010

ubiquinol-6 bypass biosynthesis (eukaryotic)
1. (2.5.1.-) (UF01139_M)
   vanillate + H+ + all-trans-hexaprenyl diphosphate → 3-hexaprenyl-4-hydroxy-5-methoxybenzoate + diphosphate(3-)  (mitochondrion)
2. (2.5.1.-) 0 0 0 1 1 (UF01140_M)
   3,4-dihydroxybenzoate + all-trans-hexaprenyl diphosphate → 3-hexaprenyl-4,5-dihydroxybenzoate + diphosphate(3-)  (mitochondrion)

firefly bioluminescence
1. (3.2.1.21) (UF01722_C)
   hydroquinone + alpha-D-glucose → arbutin + H2O  (cytosol)
   Genes: CCE92627

beta-alanine biosynthesis II
1. Propanoate:CoA ligase (AMP-forming) (6.2.1.1|6.2.1.17) (UF02271_C)
   ATP(4-) + coenzyme A(4-) + propionate → AMP(2-) + propionyl-CoA(4-) + diphosphate(3-)  (cytosol)
   Genes: CCE94295

Propanoate metabolism
1. propanoyl-CoA:formate C-propanoyltransferase (2.3.1.54)_0_0_0_1_1 (UF01038_C)
   2-oxobutanoate + coenzyme A(4-) ⇌ propionyl-CoA(4-) + formate  (cytosol)

Aminobenzoate degradation
1. mandelate racemase (5.1.2.2)_0_0_0_1_1 (UF02157_C)
   (S)-mandelate ⇌ (R)-mandelate  (cytosol)